One subsystem of Path2Models BMID000000140854, a genome-scale metabolic model of Geobacter bemidjiensis (strain Bem / ATCC BAA-1014 / DSM 16622): 4 reactions and 3 genes.
The model assigns no subsystems; reactions are grouped by the KEGG pathway of their KEGG reaction, so a group may be only a fragment of its pathway. Arrows are two-way because the pipeline did not curate directions.

reaction | equation | compartment | EC | gene rule | PMID
R05509 | acetate + acryloyl-CoA(4-) ⇌ acrylate + acetyl-CoA(4-) | intracellular | 2.8.3.12 | Gbem_2824 or Gbem_2825 | -
4-Maleylacetoacetate cis-trans-isomerase | 4-maleylacetoacetate ⇌ 4-fumarylacetoacetate(2-) | intracellular | 5.2.1.2 | - | -
4-fumarylacetoacetate fumarylhydrolase | H2O + 4-fumarylacetoacetate(2-) ⇌ H(+) + acetoacetate + fumarate(2-) | intracellular | 3.7.1.2 | MetaCyc_GHFR_658_MONOMER | -
Homogentisate:oxygen 1,2-oxidoreductase (decyclizing) | H(+) + 4-maleylacetoacetate ⇌ homogentisate + dioxygen | intracellular | 1.13.11.5 | - | -

Subsystem: Styrene degradation